One subsystem of AGORA2 Salmonella enterica subsp enterica serovar Enteritidis str CDC 2010K 0968, a genome-scale metabolic model of Salmonella enterica subsp enterica serovar Enteritidis str CDC 2010K 0968, version 2.01: 19 reactions and 20 genes.

reaction | equation | compartment | EC | gene rule | PMID
D-Fructose 1-Phosphate D-Glyceraldehyde-3-Phosphate-Lyase | D-Fructose 1-phosphate <=> Dihydroxyacetone phosphate + D-Glyceraldehyde | cytosol | 4.1.2.13 | SEEE0968_RS05505 | -
L-fuculose 1-phosphate aldolase | L-Fuculose 1-phosphate <=> Dihydroxyacetone phosphate + (S)-lactaldehyde | cytosol | 4.1.2.17 | SEEE0968_RS05990 | -
Rhamnulose-1-phosphate aldolase | L-Rhamnulose 1-phosphate <=> Dihydroxyacetone phosphate + (S)-lactaldehyde | cytosol | 4.1.2.19 | SEEE0968_RS00680 | -
L-fucose isomerase | L-fucose <=> L-fuculose | cytosol | 5.3.1.25 | SEEE0968_RS05980 | -
L-fuculokinase | ATP + L-fuculose => ADP + L-Fuculose 1-phosphate + H+ | cytosol | 2.7.1.51 | SEEE0968_RS05975 | -
Hexokinase (D-Mannose:ATP) | ATP + D-Mannose => ADP + H+ + D-Mannose 6-phosphate | cytosol | 2.7.1.1, 2.7.1.7 | - | -
Mannose-6-Phosphate Isomerase | D-Mannose 6-phosphate <=> D-Fructose 6-phosphate | cytosol | 5.3.1.8 | SEEE0968_RS09935 or SEEE0968_RS12400 or SEEE0968_RS00550 or SEEE0968_RS10045 | -
mannitol-1-phosphate 5-dehydrogenase | D-Mannitol 1-phosphate + NAD+ <=> D-Fructose 6-phosphate + H+ + NADH | cytosol | 1.1.1.17 | SEEE0968_RS02405 | -
sorbitol-6-phosphate dehydrogenase | NAD+ + D-Sorbitol 6-phosphate <=> D-Fructose 6-phosphate + H+ + NADH | cytosol | 1.1.1.140 | SEEE0968_RS06710 | -
Phosphomannomutase | D-Mannose 1-phosphate <=> D-Mannose 6-phosphate | cytosol | 5.4.2.8 | SEEE0968_RS09940 or SEEE0968_RS10050 | -
Mannose-1-Phosphate Guanylyltransferase (GDP) | GDP + H+ + D-Mannose 1-phosphate => GDP-alpha-D-mannose(2-) + phosphate | cytosol | 2.7.7.22 | SEEE0968_RS10045 or SEEE0968_RS09935 | -
GDP-D-Mannose Dehydratase | GDP-alpha-D-mannose(2-) => GDP-4-dehydro-6-deoxy-alpha-D-mannose(2-) + H2O | cytosol | 4.2.1.47 | SEEE0968_RS09915 | -
GDP-L-Fucose Synthase | GDP-4-dehydro-6-deoxy-alpha-D-mannose(2-) + H+ + NADPH => GDP-L-fucose(2-) + NADP+ | cytosol | 1.1.1.271 | SEEE0968_RS09920 | -
Alpha-galactosidase (EC 3.2.1.22) | H2O + mannotriose (beta-1,4) <=> D-Galactose + Melibiose | cytosol | 3.2.1.22 | SEEE0968_RS22085 | -
L-rhamnose isomerase | L-Rhamnose <=> L-Rhamnulose | cytosol | 5.3.1.14 | SEEE0968_RS00675 | -
rhamnulokinase | ATP + L-Rhamnulose => ADP + H+ + L-Rhamnulose 1-phosphate | cytosol | 2.7.1.5 | SEEE0968_RS00670 | -
D-Sorbitol Dehydrogenase (D-Fructose Producing) | NAD+ + D-glucitol => D-Fructose + H+ + NADH | cytosol | 1.1.1.14, 1.1.1.15 | - | -
Hexokinase (D-Fructose:ATP) | ATP + D-Fructose => ADP + D-Fructose 6-phosphate + H+ | cytosol | 2.7.1.1, 2.7.1.4 | SEEE0968_RS00570 | -
xylose isomerase | D-glucose <=> D-Fructose | cytosol | 5.3.1.5 | SEEE0968_RS02535 | -

Subsystem: Fructose and mannose metabolism